One subsystem of AGORA 1.03 Proteus mirabilis ATCC 29906, a genome-scale metabolic model of Proteus mirabilis ATCC 29906: 3 reactions and 2 genes.

reaction | equation | compartment | EC | gene rule | PMID
6, 7-Dihydropteridine Reductase | 6,7-dihydrobiopterin + H+ + NADH -> NAD+ + 5,6,7,8-tetrahydrobiopterin | cytosol | 1.5.1.34 | g.2021.peg.2955 | -
GTP Cyclohydrolase I | GTP + H2O -> 7,8-dihydroneopterin 3-triphosphate(4-) + Formate + H+ | cytosol | 3.5.4.16 | 525369.4.peg.1411 | -
NADPH:6, 7-Dihydropteridine Oxidoreductase Ec:1.5.1.34 | 6,7-dihydrobiopterin + H+ + NADPH -> NADP+ + 5,6,7,8-tetrahydrobiopterin | cytosol | - | g.2021.peg.2955 | -

Genes: g.2021.peg.2955, 525369.4.peg.1411

Subsystem: Tetrahydrobiopterin metabolism